One subsystem of Path2Models BMID000000140530, a genome-scale metabolic model of Bacillus licheniformis (strain DSM 13 / ATCC 14580): 27 reactions and 20 genes.
The model assigns no subsystems; reactions are grouped by the KEGG pathway of their KEGG reaction, so a group may be only a fragment of its pathway. Arrows are two-way because the pipeline did not curate directions.

- H(+) + NADH(2-) + folate ⇌ dihydrofolate(2-) + NAD(+) in the intracellular. dihydrofolate:NAD+ oxidoreductase (EC 1.5.1.3), encoded by BL03300.
- H(+) + NADH(2-) + dihydrofolate(2-) ⇌ (6S)-5,6,7,8-tetrahydrofolate + NAD(+) in the intracellular. 5,6,7,8-tetrahydrofolate:NAD+ oxidoreductase (EC 1.5.1.3), encoded by BL03300.
- 2 H(+) + 2 NADH(2-) + folate ⇌ (6S)-5,6,7,8-tetrahydrofolate + 2 NAD(+) in the intracellular. 5,6,7,8-tetrahydrofolate:NAD+ oxidoreductase (EC 1.5.1.3), encoded by BL03300.
- H(+) + dihydrofolate(2-) + NADPH ⇌ NADP(+) + (6S)-5,6,7,8-tetrahydrofolate in the intracellular. 5,6,7,8-tetrahydrofolate:NADP+ oxidoreductase (EC 1.5.1.3), encoded by BL03300.
- H(+) + NADPH + folate ⇌ dihydrofolate(2-) + NADP(+) in the intracellular. dihydrofolate:NADP+ oxidoreductase (EC 1.5.1.3), encoded by BL03300.
- H(+) + dihydrofolate(2-) + ADP + phosphate ⇌ ATP + L-glutamate + 7,8-dihydropteroate in the intracellular. 7,8-dihydropteroate:L-glutamate ligase (ADP-forming) (EC 6.3.2.12, 6.3.2.17), encoded by BL00632.
- 2-Amino-4-hydroxy-6-hydroxymethyl-7,8-dihydropteridine diphosphate + 4-aminobenzoate ⇌ diphosphate(3-) + 7,8-dihydropteroate in the intracellular. 2-amino-4-hydroxy-6-hydroxymethyl-7,8-dihydropteridine-diphosphate:4-aminobenzoate 2-amino-4-hydroxydihydropteridine-6-methenyltransferase (EC 2.5.1.15), encoded by BL00861.
- H2O + 7,8-dihydropteroate ⇌ 4-aminobenzoate + 2-amino-6-(hydroxymethyl)-7,8-dihydropteridin-4-ol in the intracellular. 2-amino-4-hydroxy-6-hydroxymethyl-7,8-dihydropteridine:4-aminobenzoate 2-amino-4-hydroxydihydropteridine-6-methenyltransferase (EC 2.5.1.15), encoded by BL00861.
- H(+) + 2-Amino-4-hydroxy-6-hydroxymethyl-7,8-dihydropteridine diphosphate + AMP ⇌ ATP + 2-amino-6-(hydroxymethyl)-7,8-dihydropteridin-4-ol in the intracellular. ATP:2-amino-4-hydroxy-6-hydroxymethyl-7,8-dihydropteridine 6'-pyrophosphotransferase (EC 2.7.6.3), encoded by BL05004.
- 7,8-dihydroneopterin ⇌ glycolaldehyde + 2-amino-6-(hydroxymethyl)-7,8-dihydropteridin-4-ol in the intracellular. 2-amino-4-hydroxy-6-(D-erythro-1,2,3-trihydroxypropyl)-7,8-dihydropteridine glycolaldehyde-lyase (EC 4.1.2.25), encoded by BL00862.
- H(+) + pyruvate + 4-aminobenzoate ⇌ 4-amino-4-deoxychorismate(1-) in the intracellular. 4-amino-4-deoxychorismate pyruvate-lyase (EC 4.1.3.38), encoded by BL00860.
- chorismate(2-) + L-glutamine zwitterion ⇌ 4-amino-4-deoxychorismate(1-) + L-glutamate in the intracellular. chorismate:L-glutamine aminotransferase (EC 2.6.1.85), encoded by BL00858 or BL00859.
- Tetrahydrofolyl-[Glu](n) + ATP + L-glutamate ⇌ Tetrahydrofolyl-[Glu](n) + ADP + phosphate in the intracellular. Tetrahydrofolyl-[Glu](n):L-glutamate gamma-ligase (ADP-forming) (EC 6.3.2.17), encoded by BL00632.
- ATP + (6S)-5,6,7,8-tetrahydrofolate + L-glutamate ⇌ a tetrahydrofolate-glutamate + ADP + phosphate in the intracellular. Tetrahydrofolate:L-glutamate gamma-ligase (ADP-forming) (EC 6.3.2.17), encoded by BL00632.
- H2O + GTP ⇌ diphosphate(3-) + cyclic pyranopterin monophosphate hydrate in the intracellular. GTP 8,9-lyase (cyclic pyranopterin monophosphate-forming) (EC 4.1.99.18), encoded by BL00846 or BL04009.
- cyclic pyranopterin monophosphate hydrate + 2 a sulfur acceptor ⇌ Molybdopterin in the intracellular. R09395, encoded by BL00553 or BL00554.
- 2 H(+) + 2 NADPH + folate ⇌ 2 NADP(+) + (6S)-5,6,7,8-tetrahydrofolate in the intracellular. 5,6,7,8-tetrahydrofolate:NADP+ oxidoreductase (EC 1.5.1.3), encoded by BL03300.
- 3 H(+) + 7-cyano-7-deazaguanine + 2 NADPH ⇌ 7-ammoniomethyl-7-deazaguanine + 2 NADP(+) in the intracellular. 7-aminomethyl-7-carbaguanine:NADP+ oxidoreductase (EC 1.7.1.13), encoded by BL03549.
- H(+) + H2O + GTP ⇌ Formamidopyrimidine nucleoside triphosphate in the intracellular. GTP 8,9-hydrolase (EC 3.5.4.16), encoded by BL02786.
- H2O + Formamidopyrimidine nucleoside triphosphate ⇌ 2 H(+) + formate + triaminopyrimidine triphosphate in the intracellular. formamidopyrimidine nucleoside triphosphate amidohydrolase (EC 3.5.4.16), encoded by BL02786.
- H(+) + triaminopyrimidine triphosphate ⇌ 2,5-Diamino-6-(5'-triphosphoryl-3',4'-trihydroxy-2'-oxopentyl)- amino-4-oxopyrimidine in the intracellular. 2,5-Diaminopyrimidine nucleoside triphosphate mutase (EC 3.5.4.16), encoded by BL02786.
- H(+) + H2O + 7,8-dihydroneopterin 3'-triphosphate(4-) ⇌ 2,5-Diamino-6-(5'-triphosphoryl-3',4'-trihydroxy-2'-oxopentyl)- amino-4-oxopyrimidine in the intracellular. 2-Amino-4-hydroxy-6-(erythro-1,2,3-trihydroxypropyl) dihydropteridine triphosphate hydrolase (EC 3.5.4.16), encoded by BL02786.
- H(+) + H2O + 7-cyano-7-deazaguanine + ADP + phosphate ⇌ NH4(+) + ATP + 7-carboxy-7-deazaguanine in the intracellular. 7-carboxy-7-carbaguanine:ammonia ligase (ADP-forming) (EC 6.3.4.20), encoded by BL03546.
- H(+) + 6-carboxy-5,6,7,8-tetrahydropterin ⇌ NH4(+) + 7-carboxy-7-deazaguanine in the intracellular. 6-carboxy-5,6,7,8-tetrahydropterin ammonia-lyase (EC 4.3.99.3), encoded by BL03548.
- 3 H2O + 7,8-dihydroneopterin 3'-triphosphate(4-) ⇌ 2 H(+) + 3 phosphate + 7,8-dihydroneopterin in the intracellular. 2-Amino-4-hydroxy-6-(erythro-1,2,3-trihydroxypropyl) dihydropteridine triphosphate phosphohydrolase (alkaline optimum) (EC 3.1.3.1), encoded by BL01381 or BL01643 or BL05301.
- H(+) + triphosphate(4-) + 6-pyruvoyl-5,6,7,8-tetrahydropterin ⇌ H(+) + 7,8-dihydroneopterin 3'-triphosphate(4-) in the intracellular. 2-amino-4-hydroxy-6-(erythro-1,2,3-trihydroxypropyl) dihydropteridine triphosphate lyase (EC 4.2.3.12), encoded by BL03547.
- H(+) + H2O + 7,8-dihydroneopterin 3'-triphosphate(4-) ⇌ 2 H(+) + 6-carboxy-5,6,7,8-tetrahydropterin + triphosphate(4-) + acetaldehyde in the intracellular. 7,8-dihydroneopterin 3'-triphosphate acetaldehyde-lyase (6-carboxy-5,6,7,8-tetrahydropterin and triphosphate-forming) (EC 4.1.2.50), encoded by BL03547.

Subsystem: Folate biosynthesis